# De Novo Triacylglycerol Biosynthesis TG(i-24:0/a-15:0/i-16:0) (SMP0108106, PW109147)

Organism: Rattus norvegicus
Category: Metabolic

## Description
A triglyceride (TG, triacylglycerol, TAG, or triacylglyceride) is an ester derived from glycerol and three fatty acids. Triglycerides are the main constituents of body fat in humans and other animals, as well as vegetable fat. They are also present in the blood to enable the bidirectional transference of adipose fat and blood glucose from the liver, and are a major component of human skin oils (Wikipedia). De novo biosynthesis of triglycerides is also known as the phosphatidic acid pathway, and it is mainly associated with the liver and adipose tissue. All membrane-localized enzymes are coloured dark green in the image. First, dihydroxyacetone phosphate (or glycerone phosphate) from glycolysis is used by the cytosolic enzyme glycerol-3-phosphate dehydrogenase [NAD(+)] to synthesize sn-glycerol 3-phosphate. Second, the mitochondrial outer membrane enzyme glycerol-3-phosphate acyltransferase esterifies an acyl-group to the sn-1 position of sn-glycerol 3-phosphate to form 1-acyl-sn-glycerol 3-phosphate (lysophosphatidic acid or LPA). The next three steps are localized to the endoplasmic reticulum membrane. The enzyme 1-acyl-sn-glycerol-3-phosphate acyltransferase converts LPA into phosphatidic acid (1,2-diacyl-sn-glycerol 3-phosphate) by esterifying an acyl-group to the sn-2 position of the glycerol backbone. Next, magnesium-dependent phosphatidate phosphatase catalyzes the conversion of phosphatidic acid into diacylglycerol. Last, the enzyme diacylglycerol O-acyltransferase synthesizes triacylglycerol from diacylglycerol and a fatty acyl-CoA.

## Proteins
Glycerol-3-phosphate dehydrogenase [NAD(+)] (Gpd1l, D3ZAP9); Glycerol-3-phosphate acyltransferase 2, mitochondrial (Gpat2, D3ZI76); 1-acylglycerol-3-phosphate O-acyltransferase 1; Lipin 2; Diacylglycerol O-acyltransferase 1 (Dgat1, Q9ERM3)

## Metabolites
Anteisopentadecanoyl-CoA; Coenzyme A; DG(i-24:0/a-15:0/0:0); Dihydroxyacetone phosphate; Glycerol 3-phosphate; Hydrogen Ion; Isohexadecanoyl-CoA; Isotetracosanoyl-CoA; LPA(i-24:0/0:0); NAD; NADH; PA(i-24:0/a-15:0); Phosphate; TG(i-24:0/a-15:0/i-16:0); Water

## Reactions
1. NADH + Dihydroxyacetone phosphate + Hydrogen Ion => NAD + Glycerol 3-phosphate; catalyst: Glycerol-3-phosphate dehydrogenase [NAD(+)], cytoplasmic (Gpd1l)
2. Isotetracosanoyl-CoA + Glycerol 3-phosphate => Coenzyme A + LPA(i-24:0/0:0); catalyst: Glycerol-3-phosphate acyltransferase 2, mitochondrial (Gpat2)
3. Transport: LPA(i-24:0/0:0) [Mitochondrial Outer Membrane] => LPA(i-24:0/0:0) [Endoplasmic Reticulum Membrane]
4. Anteisopentadecanoyl-CoA + LPA(i-24:0/0:0) => Coenzyme A + PA(i-24:0/a-15:0); catalyst: 1-acylglycerol-3-phosphate O-acyltransferase 1
5. PA(i-24:0/a-15:0) + Water => DG(i-24:0/a-15:0/0:0) + Phosphate; catalyst: Lipin 2
6. Isohexadecanoyl-CoA + DG(i-24:0/a-15:0/0:0) => Coenzyme A + TG(i-24:0/a-15:0/i-16:0); catalyst: Diacylglycerol O-acyltransferase (Dgat1)

## Linked pathways
Glycolysis via Dihydroxyacetone phosphate